One subsystem of AGORA2 Klebsiella pneumoniae subsp pneumoniae KPNIH1, a genome-scale metabolic model of Klebsiella pneumoniae subsp pneumoniae KPNIH1, version 2.01: 5 reactions and 9 genes.
Reactions are grouped by the subsystem they have in other AGORA2 strains.

1. Cystathionine Gamma-Lyase, EC 4.4.1.1
   H2O + selenomethionine <=> 2-Oxobutanoate + Methaneselenol + Ammonium  (cytoplasm)
   Genes: 1087440.3.376.peg

2. Se-Adenosylselenohomocysteine Hydrolase, EC 3.3.1.1
   H2O + Se-Adenosylselenohomocysteine => Adenosine + Selenohomocysteine  (cytoplasm)
   Genes: WP_002893884.1 or KPNIH1_RS05555 or WP_002890202.1

3. Selanocystathionine Beta-Synthase, EC 4.2.1.22
   Selenohomocysteine + L-serine => H2O + Selenocystathionine  (cytoplasm)
   Genes: WP_004150913.1 or KPNIH1_RS23340

4. Selenophosphate Synthase, EC 2.7.9.3
   ATP + H2O + Selenide => AMP + phosphate + Selenophosphate  (cytoplasm)
   Genes: KPNIH1_RS10805 or WP_002920552.1

5. selenocysteine synthase, EC 2.9.1.1
   Selenophosphate + L-Seryl-tRNA(Sec) => H+ + phosphate + L-Selenocysteinyl-tRNA(Sec)  (cytoplasm)
   Genes: WP_004151211.1

Subsystem: Selenoamino acid metabolism